GCA_900537995.1 (dienerlab/2026_strain_course): beta-alanine biosynthesis II
Organism: an organism or community that the file does not name
6 reactions and 1 gene.

1. Propanoyl-CoA:(acceptor) 2,3-oxidoreductase (rxn00673_c0), EC 1.3.8.1
   2 H+ + FAD + Propionyl-CoA → Acrylyl-CoA + FADH2  (cytosol)
   Genes: LR027880_1_615
   KEGG R00924; MetaNetX MNXR103101

2. 3-Hydroxypropionyl-CoA hydro-lyase (rxn02181_c0), EC 4.2.1.116
   3-Hydroxypropanoyl-CoA ⇌ H2O + Acrylyl-CoA  (cytosol)
   KEGG R03045; MetaNetX MNXR100691

3. Butanoyl-CoA:oxygen 2-oxidoreductase (rxn00872_c0), EC 1.3.8.1
   FADH2 + Crotonyl-CoA → H+ + FAD + Butyryl-CoA  (cytosol)
   Genes: LR027880_1_615
   KEGG R01175; MetaNetX MNXR95302

4. 2-Methylpropanoyl-CoA:oxygen 2,3-oxidoreductase (rxn01923_c0), EC 1.3.8.1
   O2 + 2 Isobutyryl-CoA → 2 H2O + 2 Methacrylyl-CoA  (cytosol)
   Genes: LR027880_1_615

5. (S)-2-methylbutanoyl-CoA:oxygen 2,3-oxidoreductase (rxn02268_c0), EC 1.3.8.1
   O2 + 2 2-Methylbutyryl-CoA → 2 H2O + 2 Tiglyl-CoA  (cytosol)
   Genes: LR027880_1_615

6. Hexanoyl-CoA:(acceptor) 2,3-oxidoreductase (rxn03251_c0), EC 1.3.8.1
   H+ + FAD + Hexanoyl-CoA ⇌ FADH2 + (2E)-Hexenoyl-CoA  (cytosol)
   Genes: LR027880_1_615
   KEGG R04751; MetaNetX MNXR109093